# Metabolic pathways - Corynebacterium ulcerans 809 (part 5 of 5)
KEGG pathway cuc01100
Organism: Corynebacterium ulcerans 809 (Prokaryotes > Bacteria > Actinomycetota > Corynebacterium)
Derived from the reference map by orthology, which does not show that the pathway is active here.

Further reactions
  Hydroxyproline <=> L-1-Pyrroline-3-hydroxy-5-carboxylate. Hydroxyproline + NAD+ <=> L-1-Pyrroline-3-hydroxy-5-carboxylate + NADH + H+ (R03291, EC 1.5.1.2). Catalysed by pyrroline-5-carboxylate reductase: proC.
  Hydroxyproline <=> L-1-Pyrroline-3-hydroxy-5-carboxylate. Hydroxyproline + NADP+ <=> L-1-Pyrroline-3-hydroxy-5-carboxylate + NADPH + H+ (R03293, EC 1.5.1.2). Catalysed by pyrroline-5-carboxylate reductase: proC.
  alpha-D-Ribose 1-phosphate <=> D-Ribose 5-phosphate (R01057, EC 5.4.2.2). Catalysed by phosphoglucomutase: pgm.
  UMP <=> UTP. UTP + H2O <=> UMP + Diphosphate (R00662, EC 3.6.1.-). Catalysed by nucleoside triphosphate pyrophosphatase: CULC809_00530.
  UMP <=> Uridine. UMP + H2O <=> Uridine + Orthophosphate (R00963, EC 3.1.3.5). Catalysed by 5'-nucleotidase: nagD.
  UMP <=> Uracil. UMP + Diphosphate <=> Uracil + 5-Phospho-alpha-D-ribose 1-diphosphate (R00966, EC 2.4.2.9). Catalysed by uracil phosphoribosyltransferase: upp (CULC809_00517); pyrimidine operon attenuation protein / uracil phosphoribosyltransferase: pyrR (CULC809_01234).
  Thiamin diphosphate <=> Thiamin monophosphate. Thiamin diphosphate + H2O <=> Thiamin monophosphate + Orthophosphate (R00615, EC 3.6.1.-). Catalysed by ribosome biogenesis GTPase / thiamine phosphate phosphatase: CULC809_00577.
  Thiamin diphosphate <=> Thiamin triphosphate. Thiamin diphosphate + ADP <=> Thiamin triphosphate + AMP (R11319, EC 2.7.4.3). Catalysed by adenylate kinase: adk.
  Inositol 1-phosphate <=> myo-Inositol. Inositol 1-phosphate + H2O <=> myo-Inositol + Orthophosphate (R01185, EC 3.1.3.25). Catalysed by myo-inositol-1(or 4)-monophosphatase: CULC809_01302, impA.
  1-Phosphatidyl-D-myo-inositol <=> Phosphatidyl-myo-inositol monomannoside. GDP-D-mannose + 1-Phosphatidyl-D-myo-inositol <=> GDP + Phosphatidyl-myo-inositol monomannoside (R12038, EC 2.4.1.345). Catalysed by phosphatidyl-myo-inositol alpha-mannosyltransferase: pimA (CULC809_01280).
  Triacylated phosphatidyl-myo-inositol monomannoside <=> Triacylated phosphatidyl-myo-inositol dimannoside. GDP-D-mannose + Triacylated phosphatidyl-myo-inositol monomannoside <=> GDP + Triacylated phosphatidyl-myo-inositol dimannoside (R12041, EC 2.4.1.346). Catalysed by phosphatidyl-myo-inositol dimannoside synthase: pim (CULC809_01520).
  Phosphatidyl-myo-inositol monomannoside <=> Phosphatidyl-myo-inositol dimannoside. GDP-D-mannose + Phosphatidyl-myo-inositol monomannoside <=> GDP + Phosphatidyl-myo-inositol dimannoside (R12040, EC 2.4.1.346). Catalysed by phosphatidyl-myo-inositol dimannoside synthase: pim.
  2-Polyprenyl-6-methoxy-1,4-benzoquinone <=> 2-Polyprenyl-3-methyl-6-methoxy-1,4-benzoquinone. 2-Polyprenyl-6-methoxy-1,4-benzoquinone + S-Adenosyl-L-methionine <=> 2-Polyprenyl-3-methyl-6-methoxy-1,4-benzoquinone + S-Adenosyl-L-homocysteine (R08774). Catalysed by demethylmenaquinone methyltransferase / 2-methoxy-6-polyprenyl-1,4-benzoquinol methylase: ubiE.
  Links Ubiquinol and Ubiquinone. 2 Ubiquinol + Oxygen + 4 H+ <=> 2 Ubiquinone + 2 H2O + 4 H+ (R11325, EC 7.1.1.7). Catalysed by cytochrome bd ubiquinol oxidase subunit I: cydA (CULC809_01776); cytochrome bd ubiquinol oxidase subunit II: cydB (CULC809_01777).
  meso-2,6-Diaminoheptanedioate <=> UDP-N-acetylmuramoyl-L-alanyl-gamma-D-glutamyl-meso-2,6-diaminopimelate. ATP + UDP-N-acetylmuramoyl-L-alanyl-D-glutamate + meso-2,6-Diaminoheptanedioate <=> ADP + Orthophosphate + UDP-N-acetylmuramoyl-L-alanyl-gamma-D-glutamyl-meso-2,6-diaminopimelate (R02788, EC 6.3.2.13). Catalysed by UDP-N-acetylmuramoyl-L-alanyl-D-glutamate--2,6-diaminopimelate ligase: murE (CULC809_01501).
  UDP-N-acetylmuramoyl-L-alanyl-gamma-D-glutamyl-meso-2,6-diaminopimelate <=> UDP-N-acetylmuramoyl-L-alanyl-D-glutamyl-6-carboxy-L-lysyl-D-alanyl-D-alanine. ATP + UDP-N-acetylmuramoyl-L-alanyl-gamma-D-glutamyl-meso-2,6-diaminopimelate + D-Alanyl-D-alanine <=> ADP + Orthophosphate + UDP-N-acetylmuramoyl-L-alanyl-D-glutamyl-6-carboxy-L-lysyl-D-alanyl-D-alanine (R04617, EC 6.3.2.10). Catalysed by UDP-N-acetylmuramoyl-tripeptide--D-alanyl-D-alanine ligase: murF (CULC809_01500).
  UDP-N-acetylmuramoyl-L-alanyl-D-glutamyl-6-carboxy-L-lysyl-D-alanyl-D-alanine <=> Undecaprenyl-diphospho-N-acetylmuramoyl-L-alanyl-D-glutamyl-meso-2,6-diaminopimeloyl-D-alanyl-D-alanine. UDP-N-acetylmuramoyl-L-alanyl-D-glutamyl-6-carboxy-L-lysyl-D-alanyl-D-alanine + di-trans,poly-cis-Undecaprenyl phosphate <=> UMP + Undecaprenyl-diphospho-N-acetylmuramoyl-L-alanyl-D-glutamyl-meso-2,6-diaminopimeloyl-D-alanyl-D-alanine (R05630, EC 2.7.8.13). Catalysed by phospho-N-acetylmuramoyl-pentapeptide-transferase: mraY (CULC809_01499).
  Undecaprenyl-diphospho-N-acetylmuramoyl-L-alanyl-D-glutamyl-meso-2,6-diaminopimeloyl-D-alanyl-D-alanine <=> Undecaprenyl-diphospho-N-acetylmuramoyl-(N-acetylglucosamine)-L-alanyl-D-glutamyl-meso-2,6-diaminopimeloyl-D-alanyl-D-alanine. Undecaprenyl-diphospho-N-acetylmuramoyl-L-alanyl-D-glutamyl-meso-2,6-diaminopimeloyl-D-alanyl-D-alanine + UDP-N-acetyl-alpha-D-glucosamine <=> Undecaprenyl-diphospho-N-acetylmuramoyl-(N-acetylglucosamine)-L-alanyl-D-glutamyl-meso-2,6-diaminopimeloyl-D-alanyl-D-alanine + UDP (R05032, EC 2.4.1.227). Catalysed by UDP-N-acetylglucosamine--N-acetylmuramyl-(pentapeptide) pyrophosphoryl-undecaprenol N-acetylglucosamine transferase: murG (CULC809_01496).
  Sucrose <=> D-Glucose + D-Fructose. Sucrose + H2O <=> D-Fructose + D-Glucose (R00801, EC 3.2.1.26). Catalysed by beta-fructofuranosidase: CULC809_00832.
  UDP-glucose <=> alpha,alpha'-Trehalose 6-phosphate. UDP-glucose + alpha-D-Glucose 6-phosphate <=> UDP + alpha,alpha'-Trehalose 6-phosphate (R02737, EC 2.4.1.15). Catalysed by trehalose 6-phosphate synthase: otsA (CULC809_01825).
  alpha,alpha'-Trehalose 6-phosphate <=> alpha,alpha-Trehalose. alpha,alpha'-Trehalose 6-phosphate + H2O <=> alpha,alpha-Trehalose + Orthophosphate (R02778, EC 3.1.3.12). Catalysed by trehalose 6-phosphate phosphatase: otsB (CULC809_01827).
  3-Hydroxyanthranilate <=> Cinnavalininate. 2 3-Hydroxyanthranilate + 4 Oxygen <=> Cinnavalininate + 2 Superoxide + 2 Hydrogen peroxide + 2 H+ (R02670, EC 1.11.1.6). Catalysed by catalase: katA (CULC809_00226).
  Nicotinate D-ribonucleotide <=> Nicotinate. Nicotinate D-ribonucleotide + Diphosphate + ADP + Orthophosphate <=> Nicotinate + 5-Phospho-alpha-D-ribose 1-diphosphate + ATP + H2O + H+ (R01724, EC 6.3.4.21). Catalysed by nicotinate phosphoribosyltransferase: CULC809_01734.
  Nicotinate <=> Nicotinamide. Nicotinamide + H2O <=> Nicotinate + Ammonia (R01268, EC 3.5.1.19). Catalysed by nicotinamidase/pyrazinamidase: pncA (CULC809_01714).
  Nicotinate D-ribonucleotide <=> Deamino-NAD+. Deamino-NAD+ + H2O <=> AMP + Nicotinate D-ribonucleotide (R03004, EC 3.6.1.22). Catalysed by NAD+ diphosphatase: CULC809_00594.
  Nicotinate D-ribonucleotide <=> Nicotinate D-ribonucleoside. Nicotinate D-ribonucleotide + H2O <=> Nicotinate D-ribonucleoside + Orthophosphate (R03346, EC 3.1.3.5). Catalysed by 5'-nucleotidase: nagD.
  Nicotinate D-ribonucleoside <=> Nicotinate. Nicotinate D-ribonucleoside + Orthophosphate <=> Nicotinate + alpha-D-Ribose 1-phosphate + H+ (R02295, EC 2.4.2.1). Catalysed by purine-nucleoside phosphorylase: deoD.
  NAD+ <=> NADP+. ATP + NAD+ <=> ADP + NADP+ (R00104, EC 2.7.1.23). Catalysed by NAD+ kinase: ppnK (CULC809_01020).
  dGDP <=> dGTP. dGTP + Pyruvate <=> dGDP + Phosphoenolpyruvate (R01858, EC 2.7.1.40). Catalysed by pyruvate kinase: pyk.
  dGDP <=> dGMP. ATP + dGMP <=> ADP + dGDP (R02090, EC 2.7.4.8). Catalysed by guanylate kinase: gmk.
  dCDP <=> dCMP. ATP + dCMP <=> ADP + dCDP (R01665, EC 2.7.4.25). Catalysed by CMP/dCMP kinase: cmk.
  L-Alanine <=> Pyruvate. L-Alanine + NAD+ + H2O <=> Pyruvate + Ammonia + NADH + H+ (R00396, EC 1.4.1.1). Catalysed by alanine dehydrogenase: ald (CULC809_01444).
  L-Alanine <=> D-Alanine (R00401, EC 5.1.1.1). Catalysed by alanine racemase: alr (CULC809_00458).
  Indole <=> L-Tryptophan. L-Serine + Indole <=> L-Tryptophan + H2O (R00674, EC 4.2.1.20). Catalysed by tryptophan synthase alpha chain: trpA; tryptophan synthase beta chain: trpB.
  Pyridoxamine phosphate <=> Pyridoxamine. ATP + Pyridoxamine <=> ADP + Pyridoxamine phosphate (R02493, EC 2.7.1.35). Catalysed by pyridoxine kinase: pdxY.
  D-Gluconic acid <=> 6-Phospho-D-gluconate. ATP + D-Gluconic acid <=> ADP + 6-Phospho-D-gluconate (R01737, EC 2.7.1.12). Catalysed by gluconokinase: CULC809_00190.
  O-Phospho-L-serine <=> L-Cysteine. O-Phospho-L-serine + Hydrogen sulfide <=> L-Cysteine + Orthophosphate (R07274, EC 2.5.1.47). Catalysed by cysteine synthase: cysK.
  Thymine <=> Thymidine. Thymidine + Orthophosphate <=> Thymine + 2-Deoxy-D-ribose 1-phosphate (R01570, EC 2.4.2.4). Catalysed by thymidine phosphorylase: deoA (CULC809_02072).
  dTTP <=> dTMP. dTTP + H2O <=> dTMP + Diphosphate (R11323, EC 3.6.1.-). Catalysed by nucleoside triphosphate pyrophosphatase: CULC809_00530.
  Thymidine <=> dTMP. dTMP + H2O <=> Thymidine + Orthophosphate (R01569, EC 3.1.3.5). Catalysed by 5'-nucleotidase: nagD.
  7,8-Diaminononanoate <=> 8-Amino-7-(carboxyamino)nonanoate. 7,8-Diaminononanoate + CO2 <=> 8-Amino-7-(carboxyamino)nonanoate (R12933, EC 6.3.3.3). Catalysed by dethiobiotin synthetase: bioD1, bioD2.
  Biotin <=> Biotinyl-5'-AMP. ATP + Biotin <=> Diphosphate + Biotinyl-5'-AMP (R01074, EC 6.3.4.15). Catalysed by BirA family transcriptional regulator, biotin operon repressor / biotin---[acetyl-CoA-carboxylase] ligase: birA (CULC809_00536).
  Biotinyl-5'-AMP <=> Holo-[carboxylase]. Biotinyl-5'-AMP + Apo-[carboxylase] <=> AMP + Holo-[carboxylase] (R05145, EC 6.3.4.15). Catalysed by BirA family transcriptional regulator, biotin operon repressor / biotin---[acetyl-CoA-carboxylase] ligase: birA.
  Urea <=> HCO3-. Urea + 2 H2O <=> HCO3- + 2 Ammonia (R13420, EC 3.5.1.5). Catalysed by urease subunit alpha: ureC (CULC809_01999); urease subunit beta: ureB (CULC809_02000); urease subunit gamma: ureA (CULC809_02001).
  HCO3- <=> CO2. HCO3- + H+ <=> CO2 + H2O (R10092, EC 4.2.1.1). Catalysed by carbonic anhydrase: CULC809_00624, bca (CULC809_01839).
  ADP-glucose <=> alpha-Maltose 1-phosphate. ADP-glucose + D-Glucose 1-phosphate <=> ADP + alpha-Maltose 1-phosphate (R11530, EC 2.4.1.342). Catalysed by alpha-maltose-1-phosphate synthase: CULC809_00834.
  alpha-Maltose 1-phosphate <=> Amylose. alpha-Maltose 1-phosphate + Amylose(n) <=> Orthophosphate + Amylose(n+2) (R09994, EC 2.4.99.16). Catalysed by starch synthase (maltosyl-transferring): glgE (CULC809_00904).
  Maltose <=> D-Glucose. Amylose + n D-Glucose <=> n Maltose (R05196, EC 2.4.1.25). Catalysed by 4-alpha-glucanotransferase: malQ.
  Tetrahydrobiopterin <=> 7,8-Dihydrobiopterin. Tetrahydrobiopterin + NADP+ <=> 7,8-Dihydrobiopterin + NADPH + H+ (R11765, EC 1.5.1.3). Catalysed by dihydrofolate reductase: folA.
  Galactosylceramide <=> GM4. Galactosylceramide + N-Acetylneuraminate <=> GM4 + H2O (R04018, EC 3.2.1.18). Catalysed by sialidase-1: nanH (CULC809_00434).
  Reduced FMN <=> FMN. Reduced FMN + NADP+ <=> FMN + NADPH + H+ (R05706, EC 1.5.1.38). Catalysed by FMN reductase: CULC809_01258, CULC809_01333.
  Propanoate <=> Propanoyl phosphate. ATP + Propanoate <=> ADP + Propanoyl phosphate (R01353, EC 2.7.2.1). Catalysed by acetate kinase: ack.
  D-Tagatose 6-phosphate <=> D-Tagatose 1,6-bisphosphate. D-Tagatose 6-phosphate + ATP <=> D-Tagatose 1,6-bisphosphate + ADP (R03236, EC 2.7.1.11). Catalysed by ATP-dependent phosphofructokinase / diphosphate-dependent phosphofructokinase: pfkA.
  myo-Inositol 4-phosphate <=> myo-Inositol. myo-Inositol 4-phosphate + H2O <=> myo-Inositol + Orthophosphate (R01186, EC 3.1.3.25). Catalysed by myo-inositol-1(or 4)-monophosphatase: CULC809_01302, impA.
  Glycerone <=> Glycerone phosphate. Phosphoenolpyruvate + Glycerone <=> Pyruvate + Glycerone phosphate (R01012, EC 2.7.1.121). Catalysed by phosphoenolpyruvate---glycerone phosphotransferase subunit DhaK: CULC809_01119; phosphoenolpyruvate---glycerone phosphotransferase subunit DhaL: dak (CULC809_01118); phosphoenolpyruvate---glycerone phosphotransferase subunit DhaM: CULC809_01117.
  Putrescine <=> 4-Aminobutyraldehyde. Putrescine + Oxygen + H2O <=> 4-Aminobutyraldehyde + Ammonia + Hydrogen peroxide (R01151, EC 1.4.3.10). Catalysed by putrescine oxidase: puo (CULC809_02158).
  3,4-Dihydroxymandelaldehyde <=> 3,4-Dihydroxyphenylethyleneglycol. 3,4-Dihydroxyphenylethyleneglycol + NAD+ <=> 3,4-Dihydroxymandelaldehyde + NADH + H+ (R04880, EC 1.1.1.1). Catalysed by alcohol dehydrogenase, propanol-preferring: adhA.
  3'-Phosphoadenylyl sulfate <=> Adenylyl sulfate. 3'-Phosphoadenylyl sulfate + H2O <=> Adenylyl sulfate + Orthophosphate (R00508, EC 3.1.3.7). Catalysed by 3'(2'), 5'-bisphosphate nucleotidase: cysQ (CULC809_00677); bifunctional oligoribonuclease and PAP phosphatase NrnA: CULC809_01372.
  UDP-L-arabinose <=> UDP-L-arabinofuranose (R09009, EC 5.4.99.9). Catalysed by UDP-galactopyranose mutase: glf.
  Raffinose <=> Melibiose. Raffinose + H2O <=> Melibiose + D-Fructose (R02410, EC 3.2.1.26). Catalysed by beta-fructofuranosidase: CULC809_00832.
  Stachyose <=> D-Gal alpha 1->6D-Gal alpha 1->6D-Glucose. Stachyose + H2O <=> D-Gal alpha 1->6D-Gal alpha 1->6D-Glucose + D-Fructose (R03635, EC 3.2.1.26). Catalysed by beta-fructofuranosidase: CULC809_00832.
  sn-Glycerol 3-phosphate <=> Glycerol. sn-Glycerol 3-phosphate + H2O <=> Glycerol + Orthophosphate (R00841, EC 3.1.3.21). Catalysed by glycerol-1-phosphatase: CULC809_01018.
  sn-Glycerol 3-phosphate <=> Glycerone phosphate. sn-Glycerol 3-phosphate + NAD+ <=> Glycerone phosphate + NADH + H+ (R00842, EC 1.1.1.94). Catalysed by glycerol-3-phosphate dehydrogenase (NAD(P)+): gpsA (CULC809_00968).
  sn-Glycerol 3-phosphate <=> Glycerone phosphate. sn-Glycerol 3-phosphate + NADP+ <=> Glycerone phosphate + NADPH + H+ (R00844, EC 1.1.1.94). Catalysed by glycerol-3-phosphate dehydrogenase (NAD(P)+): gpsA.
  sn-Glycerol 3-phosphate <=> Glycerol. ATP + Glycerol <=> ADP + sn-Glycerol 3-phosphate (R00847, EC 2.7.1.30). Catalysed by glycerol kinase: glpK (CULC809_00141).
  sn-Glycerol 3-phosphate <=> Glycerone phosphate. sn-Glycerol 3-phosphate + FAD <=> Glycerone phosphate + FADH2 (R00848, EC 1.1.5.3). Catalysed by glycerol-3-phosphate dehydrogenase: glpD (CULC809_01947).
  N-Acetyl-D-glucosamine 6-phosphate <=> D-Glucosamine 6-phosphate. N-Acetyl-D-glucosamine 6-phosphate + H2O <=> D-Glucosamine 6-phosphate + Acetate (R02059, EC 3.5.1.25). Catalysed by N-acetylglucosamine-6-phosphate deacetylase: nagA (CULC809_02141).
  N-Acetyl-D-glucosamine 6-phosphate <=> N-Acetyl-D-mannosamine 6-phosphate (R02087, EC 5.1.3.9). Catalysed by N-acylglucosamine-6-phosphate 2-epimerase: nanE (CULC809_02142).
  CDP-diacylglycerol <=> Phosphatidylglycerophosphate. CDP-diacylglycerol + sn-Glycerol 3-phosphate <=> CMP + Phosphatidylglycerophosphate (R01801, EC 2.7.8.5). Catalysed by CDP-diacylglycerol---glycerol-3-phosphate 3-phosphatidyltransferase: pgsA2 (CULC809_01355).
  Cardiolipin <=> Phosphatidylglycerol. 2 Phosphatidylglycerol <=> Cardiolipin + Glycerol (R07390, EC 2.7.8.-). Catalysed by cardiolipin synthase A/B: cls (CULC809_01902).
  D-Glucose 6-phosphate <=> D-Glucose. ATP + D-Glucose <=> ADP + D-Glucose 6-phosphate (R00299, EC 2.7.1.2). Catalysed by glucokinase: glk, nagK.
  D-Glucose 6-phosphate <=> D-Fructose 6-phosphate (R00771, EC 5.3.1.9). Catalysed by glucose-6-phosphate isomerase: pgi.
  D-Glucose 6-phosphate <=> 1D-myo-Inositol 3-phosphate (R07324, EC 5.5.1.4). Catalysed by myo-inositol-1-phosphate synthase: ino (CULC809_00100).
  Cys-Gly <=> Glycine + L-Cysteine. Cys-Gly + H2O <=> L-Cysteine + Glycine (R00899, EC 3.4.11.1, 3.4.11.2). Catalysed by leucyl aminopeptidase: pepB (CULC809_01536); aminopeptidase N: pepN (CULC809_01687).
  R-S-Cysteinylglycine <=> S-Substituted L-cysteine. R-S-Cysteinylglycine + H2O <=> S-Substituted L-cysteine + Glycine (R04951, EC 3.4.11.1, 3.4.11.2). Catalysed by leucyl aminopeptidase: pepB; aminopeptidase N: pepN.
  Glutathione disulfide <=> Glutathione. Hydrogen peroxide + 2 Glutathione <=> Glutathione disulfide + 2 H2O (R00274, EC 1.11.1.9). Catalysed by glutathione peroxidase: gpx (CULC809_01804).
  Nitroalkane <=> Nitrite. Ethylnitronate + Oxygen + Reduced FMN <=> Acetaldehyde + Nitrite + FMN + H2O (R00025, EC 1.13.12.16). Catalysed by nitronate monooxygenase: CULC809_00743.
  Peptide <=> L-Proline. Peptide + H2O <=> L-Proline + Peptide (R00135, EC 3.4.11.5). Catalysed by proline iminopeptidase: pipA (CULC809_00739).
  L-Asparagine <=> L-Aspartate. L-Asparagine + H2O <=> L-Aspartate + Ammonia (R00485, EC 3.5.1.1). Catalysed by L-asparaginase: ansA1 (CULC809_00414), ansA2 (CULC809_01485).
  L-Asparagine <=> L-Aspartate. ATP + L-Aspartate + L-Glutamine + H2O <=> AMP + Diphosphate + L-Asparagine + L-Glutamate (R00578, EC 6.3.5.4). Catalysed by asparagine synthase (glutamine-hydrolysing): asnB (CULC809_01529).
  ITP <=> IMP. ITP + H2O <=> IMP + Diphosphate (R00720, EC 3.6.1.66). Catalysed by XTP/dITP diphosphohydrolase: CULC809_01727.
  ITP <=> IDP. ATP + IDP <=> ADP + ITP (R00722, EC 2.7.4.6). Catalysed by nucleoside-diphosphate kinase: ndk.
  Ethanol <=> Acetaldehyde. Ethanol + NAD+ <=> Acetaldehyde + NADH + H+ (R00754, EC 1.1.1.1). Catalysed by alcohol dehydrogenase, propanol-preferring: adhA.
  Dolichyl phosphate D-mannose <=> GDP-mannose + Dolichyl phosphate. GDP-mannose + Dolichyl phosphate <=> GDP + Dolichyl phosphate D-mannose (R01009, EC 2.4.1.83). Catalysed by dolichol-phosphate mannosyltransferase: ppm1 (CULC809_01075).
  D-Ribose <=> D-Ribose 5-phosphate. ATP + D-Ribose <=> ADP + D-Ribose 5-phosphate (R01051, EC 2.7.1.15). Catalysed by ribokinase: rbsK (CULC809_00531).
  O-Acetyl-L-homoserine <=> L-Homocysteine. O-Acetyl-L-homoserine + Hydrogen sulfide <=> L-Homocysteine + Acetate (R01287, EC 2.5.1.49). Catalysed by O-acetylhomoserine (thiol)-lyase: metC.
  Cob(I)alamin <=> Cobamide coenzyme. ATP + Cob(I)alamin <=> Triphosphate + Cobamide coenzyme (R01492, EC 2.5.1.17). Catalysed by cob(I)alamin adenosyltransferase: CULC809_01769; cob(I)alamin adenosyltransferase: cobO.
  Deoxycytidine <=> dCMP. dCMP + H2O <=> Deoxycytidine + Orthophosphate (R01664, EC 3.1.3.5). Catalysed by 5'-nucleotidase: nagD.
  (R)-S-Lactoylglutathione <=> (R)-Lactate. (R)-S-Lactoylglutathione + H2O <=> Glutathione + (R)-Lactate (R01736, EC 3.1.2.6). Catalysed by hydroxyacylglutathione hydrolase: CULC809_01261.
  O-Acetyl-L-homoserine <=> L-Homoserine. Acetyl-CoA + L-Homoserine <=> CoA + O-Acetyl-L-homoserine (R01776, EC 2.3.1.31). Catalysed by homoserine O-acetyltransferase/O-succinyltransferase: metA.
  O-Acetyl-L-homoserine <=> L-Homocysteine. O-Acetyl-L-homoserine + Thiosulfate + Thioredoxin + H+ <=> L-Homocysteine + Sulfite + Thioredoxin disulfide + Acetate (R02026). Catalysed by O-acetylhomoserine (thiol)-lyase: metC.
  Nicotinamide-beta-riboside <=> Nicotinamide. Nicotinamide-beta-riboside + Orthophosphate <=> Nicotinamide + alpha-D-Ribose 1-phosphate (R02294, EC 2.4.2.1). Catalysed by purine-nucleoside phosphorylase: deoD.
  Nicotinamide-beta-riboside <=> Nicotinamide D-ribonucleotide. Nicotinamide D-ribonucleotide + H2O <=> Nicotinamide-beta-riboside + Orthophosphate (R02323, EC 3.1.3.5). Catalysed by 5'-nucleotidase: nagD.
  Nicotinamide D-ribonucleotide <=> NAD+. NAD+ + H2O <=> AMP + Nicotinamide D-ribonucleotide (R00103, EC 3.6.1.22). Catalysed by NAD+ diphosphatase: CULC809_00594.
  Nicotinamide D-ribonucleotide <=> NAD+. ATP + Nicotinamide D-ribonucleotide <=> Diphosphate + NAD+ (R00137, EC 2.7.7.18). Catalysed by nicotinate-nucleotide adenylyltransferase: nadD.
  Nicotinamide D-ribonucleotide <=> Nicotinate D-ribonucleotide. Nicotinamide D-ribonucleotide + H2O <=> Nicotinate D-ribonucleotide + Ammonia (R02322, EC 3.5.1.42). Catalysed by nicotinamide-nucleotide amidase: CULC809_01354.
  Deoxycytidine <=> Deoxyuridine. Deoxycytidine + H2O <=> Deoxyuridine + Ammonia (R02485, EC 3.5.4.5). Catalysed by cytidine deaminase: cdd.
  Deoxyuridine <=> dUMP. dUMP + H2O <=> Deoxyuridine + Orthophosphate (R02102, EC 3.1.3.5). Catalysed by 5'-nucleotidase: nagD.
  Deoxyuridine <=> Uracil. Deoxyuridine + Orthophosphate <=> Uracil + 2-Deoxy-D-ribose 1-phosphate (R02484, EC 2.4.2.4, 2.4.2.1). Catalysed by thymidine phosphorylase: deoA; purine-nucleoside phosphorylase: deoD.
  beta-D-Fructose 6-phosphate <=> alpha-D-Glucose 6-phosphate. alpha-D-Glucose 6-phosphate <=> beta-D-Fructose 6-phosphate (R02740, EC 5.3.1.9). Catalysed by glucose-6-phosphate isomerase: pgi.
  2-Deoxy-D-ribose 5-phosphate <=> D-Glyceraldehyde 3-phosphate. 2-Deoxy-D-ribose 5-phosphate <=> D-Glyceraldehyde 3-phosphate + Acetaldehyde (R01066, EC 4.1.2.4). Catalysed by deoxyribose-phosphate aldolase: deoC1 (CULC809_00214), deoC2 (CULC809_00291).
  2-Deoxy-D-ribose 5-phosphate <=> Deoxyribose. 2-Deoxy-D-ribose 5-phosphate + ADP <=> Deoxyribose + ATP (R02750, EC 2.7.1.15). Catalysed by ribokinase: rbsK.
  UDP-N-acetylmuramoyl-L-alanine <=> UDP-N-acetylmuramoyl-L-alanyl-D-glutamate. ATP + UDP-N-acetylmuramoyl-L-alanine + D-Glutamate <=> ADP + Orthophosphate + UDP-N-acetylmuramoyl-L-alanyl-D-glutamate (R02783, EC 6.3.2.9). Catalysed by UDP-N-acetylmuramoylalanine--D-glutamate ligase: murD (CULC809_01498).
  UDP-N-acetylmuramoyl-L-alanyl-gamma-D-glutamyl-L-lysine <=> UDPMurNAc(oyl-L-Ala-D-gamma-Glu-L-Lys-D-Ala-D-Ala). ATP + UDP-N-acetylmuramoyl-L-alanyl-gamma-D-glutamyl-L-lysine + D-Alanyl-D-alanine <=> ADP + Orthophosphate + UDPMurNAc(oyl-L-Ala-D-gamma-Glu-L-Lys-D-Ala-D-Ala) (R04573, EC 6.3.2.10). Catalysed by UDP-N-acetylmuramoyl-tripeptide--D-alanyl-D-alanine ligase: murF.
  UDPMurNAc(oyl-L-Ala-D-gamma-Glu-L-Lys-D-Ala-D-Ala) <=> MurAc(oyl-L-Ala-D-gamma-Glu-L-Lys-D-Ala-D-Ala)-diphospho-undecaprenol. UDPMurNAc(oyl-L-Ala-D-gamma-Glu-L-Lys-D-Ala-D-Ala) + di-trans,poly-cis-Undecaprenyl phosphate <=> UMP + MurAc(oyl-L-Ala-D-gamma-Glu-L-Lys-D-Ala-D-Ala)-diphospho-undecaprenol (R05629, EC 2.7.8.13). Catalysed by phospho-N-acetylmuramoyl-pentapeptide-transferase: mraY.
  MurAc(oyl-L-Ala-D-gamma-Glu-L-Lys-D-Ala-D-Ala)-diphospho-undecaprenol <=> Undecaprenyl-diphospho-N-acetylmuramoyl-(N-acetylglucosamine)-L-alanyl-gamma-D-glutamyl-L-lysyl-D-alanyl-D-alanine. MurAc(oyl-L-Ala-D-gamma-Glu-L-Lys-D-Ala-D-Ala)-diphospho-undecaprenol + UDP-N-acetyl-alpha-D-glucosamine <=> Undecaprenyl-diphospho-N-acetylmuramoyl-(N-acetylglucosamine)-L-alanyl-gamma-D-glutamyl-L-lysyl-D-alanyl-D-alanine + UDP (R05662, EC 2.4.1.227). Catalysed by UDP-N-acetylglucosamine--N-acetylmuramyl-(pentapeptide) pyrophosphoryl-undecaprenol N-acetylglucosamine transferase: murG.
  Undecaprenyl-diphospho-N-acetylmuramoyl-(N-acetylglucosamine)-L-alanyl-gamma-D-glutamyl-L-lysyl-D-alanyl-D-alanine <=> Undecaprenyl-diphospho-N-acetylmuramoyl-(N-acetylglucosamine)-L-alanyl-D-isoglutaminyl-L-lysyl-D-alanyl-D-alanine. ATP + Undecaprenyl-diphospho-N-acetylmuramoyl-(N-acetylglucosamine)-L-alanyl-gamma-D-glutamyl-L-lysyl-D-alanyl-D-alanine + Ammonia <=> ADP + Orthophosphate + Undecaprenyl-diphospho-N-acetylmuramoyl-(N-acetylglucosamine)-L-alanyl-D-isoglutaminyl-L-lysyl-D-alanyl-D-alanine (R05030, EC 6.3.5.13). Catalysed by lipid II isoglutaminyl synthase (glutamine-hydrolysing): CULC809_00205; lipid II isoglutaminyl synthase (glutamine-hydrolysing): CULC809_00206.
  XTP <=> Xanthosine 5'-phosphate. XTP + H2O <=> Xanthosine 5'-phosphate + Diphosphate (R02720, EC 3.6.1.66). Catalysed by XTP/dITP diphosphohydrolase: CULC809_01727.
  Pantetheine <=> Pantetheine 4'-phosphate. ATP + Pantetheine <=> ADP + Pantetheine 4'-phosphate (R02971, EC 2.7.1.33). Catalysed by type I pantothenate kinase: coaA.
  3-Mercaptolactate <=> Mercaptopyruvate. 3-Mercaptolactate + NAD+ <=> Mercaptopyruvate + NADH + H+ (R03104, EC 1.1.1.27). Catalysed by L-lactate dehydrogenase: ldhA, ldhB.
  UDP-N-acetylmuramoyl-L-alanine <=> UDP-N-acetylmuramate. ATP + UDP-N-acetylmuramate + L-Alanine <=> ADP + Orthophosphate + UDP-N-acetylmuramoyl-L-alanine (R03193, EC 6.3.2.8). Catalysed by UDP-N-acetylmuramate--alanine ligase: murC (CULC809_01495).
  Carbamate <=> Carbamoyl phosphate. ATP + Carbamate <=> ADP + Carbamoyl phosphate (R01395, EC 6.3.5.5). Catalysed by carbamoyl-phosphate synthase large subunit: carB; carbamoyl-phosphate synthase small subunit: carA.
  D-Allose 6-phosphate <=> D-Allulose 6-phosphate (R09030, EC 5.3.1.6). Catalysed by ribose 5-phosphate isomerase B: rpi.
  L-Selenocysteine <=> L-Alanine + Hydrogen selenide. L-Selenocysteine + Reduced acceptor <=> Hydrogen selenide + L-Alanine + Acceptor (R03599, EC 4.4.1.16). Catalysed by cysteine desulfurase / selenocysteine lyase: sufS (CULC809_01190).
  Glutaminyl-tRNA <=> L-Glutamyl-tRNA(Gln). Glutaminyl-tRNA + L-Glutamate + Orthophosphate + ADP <=> L-Glutamyl-tRNA(Gln) + L-Glutamine + ATP + H2O (R03905, EC 6.3.5.7). Catalysed by aspartyl-tRNA(Asn)/glutamyl-tRNA(Gln) amidotransferase subunit A: gatA (CULC809_00918); aspartyl-tRNA(Asn)/glutamyl-tRNA(Gln) amidotransferase subunit B: gatB (CULC809_00927); aspartyl-tRNA(Asn)/glutamyl-tRNA(Gln) amidotransferase subunit C: gatC (CULC809_00917).
  GM3 <=> Lactosylceramide. Lactosylceramide + N-Acetylneuraminate <=> GM3 + H2O (R03491, EC 3.2.1.18). Catalysed by sialidase-1: nanH.
  Selenohomocysteine <=> L-Selenomethionine. Selenohomocysteine + 5-Methyltetrahydropteroyltri-L-glutamate <=> L-Selenomethionine + Tetrahydropteroyltri-L-glutamate (R09365, EC 2.1.1.13). Catalysed by 5-methyltetrahydrofolate--homocysteine methyltransferase: metH.
  L-Selenomethionine <=> Selenomethionyl-tRNA(Met). ATP + L-Selenomethionine + tRNA(Met) <=> AMP + Diphosphate + Selenomethionyl-tRNA(Met) (R04773, EC 6.1.1.10). Catalysed by methionyl-tRNA synthetase: metG (CULC809_00721).
  trans-3-Chloroallyl aldehyde <=> trans-3-Chloro-2-propene-1-ol. trans-3-Chloro-2-propene-1-ol + NAD+ <=> trans-3-Chloroallyl aldehyde + NADH + H+ (R05233, EC 1.1.1.1). Catalysed by alcohol dehydrogenase, propanol-preferring: adhA.
  cis-3-Chloroallyl aldehyde <=> cis-3-Chloro-2-propene-1-ol. cis-3-Chloro-2-propene-1-ol + NAD+ <=> cis-3-Chloroallyl aldehyde + NADH + H+ (R05234, EC 1.1.1.1). Catalysed by alcohol dehydrogenase, propanol-preferring: adhA.
  Cobalt-precorrin 3 <=> Cobalt-precorrin 4. Cobalt-precorrin 3 + S-Adenosyl-L-methionine <=> Cobalt-precorrin 4 + S-Adenosyl-L-homocysteine (R05809, EC 2.1.1.131). Catalysed by precorrin-2 C20-methyltransferase / precorrin-3B C17-methyltransferase: cobI.
  (S)-2-Aminobutanoate <=> 2-Oxobutanoate. (S)-2-Aminobutanoate + 2-Oxoglutarate <=> 2-Oxobutanoate + L-Glutamate (R10991, EC 2.6.1.42). Catalysed by branched-chain amino acid aminotransferase: ilvE.
  Triacylated phosphatidyl-myo-inositol tetramannoside <=> Triacylated phosphatidyl-myo-inositol pentamannoside. beta-D-Mannosylphosphodecaprenol + Triacylated phosphatidyl-myo-inositol tetramannoside <=> Decaprenol phosphate + Triacylated phosphatidyl-myo-inositol pentamannoside (R11997, EC 2.4.1.-). Catalysed by alpha-1,2-mannosyltransferase: CULC809_01895.

Other genes on the map
  atpB (CULC809_00889): ATP synthase [K02108]
  atpF (CULC809_00891): ATP synthase [K02109]
  atpE (CULC809_00890): ATP synthase [K02110]
  atpA (CULC809_00893): ATP synthase alpha chain [K02111; EC 7.1.2.2, 7.2.2.1]
  atpD (CULC809_00895): ATP synthase beta chain [K02112; EC 7.1.2.2, 7.2.2.1]
  atpH (CULC809_00892): ATP synthase delta chain [K02113]
  atpC (CULC809_00896): ATP synthase epsilon chain [K02114]
  atpG (CULC809_00894): ATP synthase gamma chain [K02115]
  ctaD (CULC809_01742): cytochrome [K02274; EC 7.1.1.9]
  ctaC (CULC809_01528): cytochrome [K02275; EC 7.1.1.9]
  ctaE (CULC809_01526): cytochrome [K02276; EC 7.1.1.9]
  nagB (CULC809_02140): glucosamine-6-phosphate isomerase [K02564; EC 3.5.99.6]
  ftsI (CULC809_01502): penicillin-binding protein [K03587; EC 3.4.16.4]
  ndh (CULC809_01066): NADH dehydrogenase [K03885; EC 1.6.5.9]
  qcrC (CULC809_01525): ubiquinol-cytochrome [K03889; EC 7.1.1.8]
  CULC809_01524: ubiquinol-cytochrome [K03890; EC 7.1.1.8]
  qcrB (CULC809_01523): ubiquinol-cytochrome [K03891; EC 7.1.1.8]
  pbpA (CULC809_00048): penicillin-binding protein [K05364]
  dacA (CULC809_00512): D-alanyl-D-alanine carboxypeptidase [K07258; EC 3.4.16.4]
  dacB (CULC809_01867): D-alanyl-D-alanine carboxypeptidase [K07259; EC 3.4.16.4, 3.4.21.-]
  aftA (CULC809_00149): arabinofuranosyl transferase [K13686; EC 2.4.2.46]
  CULC809_02041: putative membrane protein [K13687; EC 2.4.2.-]
  CULC809_00576: hypothetical protein [K22769; EC 1.14.19.-]
  CULC809_00575: hypothetical protein [K22770]
  ctaF (CULC809_01527): cytochrome [K27109; EC 7.1.1.9]
  lytR1 (CULC809_00553): LytR-family transcription regulator [K27775]

Modules complete in this genome
  Valine/isoleucine biosynthesis, pyruvate => valine / 2-oxobutanoate => isoleucine (M00019)
  Serine biosynthesis, glycerate-3P => serine (M00020)
  Cysteine biosynthesis, serine => cysteine (M00021)
  Shikimate pathway, phosphoenolpyruvate + erythrose-4P => chorismate (M00022)
  Tryptophan biosynthesis, chorismate => tryptophan (M00023)
  C10-C20 isoprenoid biosynthesis, bacteria (M00364)
  C10-C20 isoprenoid biosynthesis, archaea (M00365)
  Histidine biosynthesis, PRPP => histidine (M00026)
  Ornithine biosynthesis, glutamate => ornithine (M00028)
  De novo purine biosynthesis, PRPP + glutamine => IMP (M00048)
  Adenine ribonucleotide biosynthesis, IMP => ADP,ATP (M00049)
  Guanine ribonucleotide biosynthesis, IMP => GDP,GTP (M00050)
  Deoxyribonucleotide biosynthesis, ADP/GDP/CDP/UDP => dATP/dGTP/dCTP/dUTP (M00053)
  beta-Oxidation, acyl-CoA synthesis (M00086)
  C1-unit interconversion, prokaryotes (M00140)
  Citrate cycle, first carbon oxidation, oxaloacetate => 2-oxoglutarate (M00010)
  Citrate cycle, second carbon oxidation, 2-oxoglutarate => oxaloacetate (M00011)
  Glycolysis, core module involving three-carbon compounds (M00002)
  Gluconeogenesis, oxaloacetate => fructose-6P (M00003)
  Pentose phosphate pathway (Pentose phosphate cycle) (M00004)
  PRPP biosynthesis, ribose-5P => PRPP (M00005)
  Pentose phosphate pathway, oxidative phase, glucose-6P => ribulose-5P (M00006)
  Glycolysis (Embden-Meyerhof pathway), glucose => pyruvate (M00001)
  Pentose phosphate pathway, non-oxidative phase, fructose-6P => ribose-5P (M00007)
  Citrate cycle (TCA cycle, Krebs cycle) (M00009)
  Proline biosynthesis, glutamate => proline (M00015)
  Lysine biosynthesis, succinyl-DAP pathway, aspartate => lysine (M00016)
  Threonine biosynthesis, aspartate => homoserine => threonine (M00018)
  Coenzyme A biosynthesis, pantothenate => CoA (M00120)
  Cobalamin biosynthesis, cobyrinate a,c-diamide => cobalamin (M00122)
  Biotin biosynthesis, pimeloyl-ACP/CoA => biotin (M00123)
  C5 isoprenoid biosynthesis, non-mevalonate pathway (M00096)
  Propanoyl-CoA metabolism, propanoyl-CoA => succinyl-CoA (M00741)
  Cytochrome bc1 complex respiratory unit (M00151)
  Cytochrome c oxidase, prokaryotes (M00155)
  UDP-Glc biosynthesis, Glc => UDP-Glc (M00549)
  Betaine biosynthesis, choline => betaine (M00555)
  Glycine cleavage system (M00621)
  Galactose degradation, Leloir pathway, galactose => alpha-D-glucose-1P (M00632)
  UDP-Gal biosynthesis, Gal => UDP-Gal (M00554)
  Isoleucine biosynthesis, threonine => 2-oxobutanoate => isoleucine (M00570)
  F-type ATPase, prokaryotes and chloroplasts (M00157)
  Biotin biosynthesis, BioW pathway, pimelate => pimeloyl-CoA => biotin (M00577)
  Phosphate acetyltransferase-acetate kinase pathway, acetyl-CoA => acetate (M00579)
  Leucine biosynthesis, 2-oxoisovalerate => 2-oxoisocaproate (M00432)
  Fatty acid biosynthesis, elongation (M00083)
  CAM (Crassulacean acid metabolism), dark (M00168)
  Pyruvate oxidation, pyruvate => acetyl-CoA (M00307)
  Arginine biosynthesis, ornithine => arginine (M00844)
  Glycogen degradation, glycogen => glucose-6P (M00855)
  dTDP-L-Rha biosynthesis, Glc-1P => dTDP-L-Rha (M00793)
  Lipoic acid biosynthesis, plants and bacteria, octanoyl-ACP => dihydrolipoyl-E2/H (M00881)
  Pyrimidine deoxyribonucleotide biosynthesis, UDP => dTTP (M00938)
  Heme biosynthesis, bacteria, glutamyl-tRNA => coproporphyrin III => heme (M00926)
  UDP-GlcNAc biosynthesis, prokaryotes, Fru-6P => UDP-GlcNAc (M00909)
  Pyridoxal phosphate biosynthesis, R5P + glyceraldehyde-3P + glutamine => pyridoxal-P (M00916)
  UDP-MurNAc biosynthesis, Fru-6P => UDP-MurNAc (M00995)
  Galactofuranan biosynthesis, decaprenyl phosphate + UDP-GlcNAc (+ dTDP-Rha/UDP-Galf) => GL-5 (M00888)
  Mycolic acid biosynthesis, meromycolic acid + alpha-carboxyacyl-CoA + trehalose => TMM => TDM/mAGP/GMM (M00887)
  UDP-Galf biosynthesis, UDP-Glc => UDP-Galf (M01004)
  GDP-Man biosynthesis, Fru-6P => GDP-Man (M01000)

Related pathways
  Glycolysis / Gluconeogenesis; Citrate cycle (TCA cycle); Pentose phosphate pathway; Pentose and glucuronate interconversions; Fructose and mannose metabolism; Galactose metabolism; Ascorbate and aldarate metabolism; Fatty acid biosynthesis; Fatty acid degradation; Ubiquinone and other terpenoid-quinone biosynthesis; Oxidative phosphorylation; Arginine biosynthesis; Purine metabolism; Pyrimidine metabolism; Alanine, aspartate and glutamate metabolism; Glycine, serine and threonine metabolism; Monobactam biosynthesis; Cysteine and methionine metabolism; Valine, leucine and isoleucine degradation; Valine, leucine and isoleucine biosynthesis; Lysine biosynthesis; Lysine degradation; Arginine and proline metabolism; Carbapenem biosynthesis; Histidine metabolism; Tyrosine metabolism; Tryptophan metabolism; Phenylalanine, tyrosine and tryptophan biosynthesis; Novobiocin biosynthesis; beta-Alanine metabolism; Taurine and hypotaurine metabolism; Selenocompound metabolism; Cyanoamino acid metabolism; D-Amino acid metabolism; Glutathione metabolism; Starch and sucrose metabolism; Other glycan degradation; Other types of O-glycan biosynthesis; Mannose type O-glycan biosynthesis; Amino sugar and nucleotide sugar metabolism; Streptomycin biosynthesis; Polyketide sugar unit biosynthesis; Acarbose and validamycin biosynthesis; O-Antigen nucleotide sugar biosynthesis; O-Antigen repeat unit biosynthesis; Exopolysaccharide biosynthesis; Peptidoglycan biosynthesis; Teichoic acid biosynthesis; Glycerolipid metabolism; Inositol phosphate metabolism; Glycerophospholipid metabolism; Sphingolipid metabolism; Pyruvate metabolism; Chloroalkane and chloroalkene degradation; Naphthalene degradation; Glyoxylate and dicarboxylate metabolism; Nitrotoluene degradation; Propanoate metabolism; Butanoate metabolism; C5-Branched dibasic acid metabolism; One carbon pool by folate; Methane metabolism; Carbon fixation by Calvin cycle; Other carbon fixation pathways; Thiamine metabolism; Riboflavin metabolism; Vitamin B6 metabolism; Nicotinate and nicotinamide metabolism; Pantothenate and CoA biosynthesis; Biotin metabolism; Lipoic acid metabolism; Folate biosynthesis; Porphyrin metabolism; Terpenoid backbone biosynthesis; Carotenoid biosynthesis; Nitrogen metabolism; Sulfur metabolism; Biosynthesis of unsaturated fatty acids
